Organism: Mus musculus
Category: Metabolic
Propagated by homology from PW017836

Description
A triglyceride (TG, triacylglycerol, TAG, or triacylglyceride) is an ester derived from glycerol and three fatty acids. Triglycerides are the main constituents of body fat in humans and other animals, as well as vegetable fat. They are also present in the blood to enable the bidirectional transference of adipose fat and blood glucose from the liver, and are a major component of human skin oils (Wikipedia). De novo biosynthesis of triglycerides is also known as the phosphatidic acid pathway, and it is mainly associated with the liver and adipose tissue. All membrane-localized enzymes are coloured dark green in the image. First, dihydroxyacetone phosphate (or glycerone phosphate) from glycolysis is used by the cytosolic enzyme glycerol-3-phosphate dehydrogenase [NAD(+)] to synthesize sn-glycerol 3-phosphate. Second, the mitochondrial outer membrane enzyme glycerol-3-phosphate acyltransferase esterifies an acyl-group to the sn-1 position of sn-glycerol 3-phosphate to form 1-acyl-sn-glycerol 3-phosphate (lysophosphatidic acid or LPA). The next three steps are localized to the endoplasmic reticulum membrane. The enzyme 1-acyl-sn-glycerol-3-phosphate acyltransferase converts LPA into phosphatidic acid (1,2-diacyl-sn-glycerol 3-phosphate) by esterifying an acyl-group to the sn-2 position of the glycerol backbone. Next, magnesium-dependent phosphatidate phosphatase catalyzes the conversion of phosphatidic acid into diacylglycerol. Last, the enzyme diacylglycerol O-acyltransferase synthesizes triacylglycerol from diacylglycerol and a fatty acyl-CoA.

Proteins
Diacylglycerol O-acyltransferase 1 (Dgat1, Q9Z2A7); Glycerol-3-phosphate acyltransferase 1, mitochondrial (Gpam, Q61586); Phosphatidate phosphatase LPIN1 (Lpin1, Q91ZP3); 1-acyl-sn-glycerol-3-phosphate acyltransferase beta (Agpat2, Q8K3K7); Glycerol-3-phosphate dehydrogenase [NAD(+)], cytoplasmic (Gpd1, P13707)

Metabolites
Coenzyme A; DG(15:0/15:0/0:0); Dihydroxyacetone phosphate; Erucoyl-CoA; Glycerol 3-phosphate; Hydrogen Ion; LPA(15:0/0:0); NAD; NADH; PA(15:0/15:0); Pentadecanoyl-CoA; Phosphate; TG(15:0/15:0/22:1(13Z)); Water

Steps
1. NADH + Dihydroxyacetone phosphate + Hydrogen Ion => NAD + Glycerol 3-phosphate; enzyme: Glycerol-3-phosphate dehydrogenase [NAD(+)], cytoplasmic (Gpd1)
2. Pentadecanoyl-CoA + Glycerol 3-phosphate => Coenzyme A + LPA(15:0/0:0); enzyme: Glycerol-3-phosphate acyltransferase 1, mitochondrial (Gpam)
3. Transport: LPA(15:0/0:0) [Mitochondrial Outer Membrane] => LPA(15:0/0:0) [Endoplasmic Reticulum Membrane]
4. Pentadecanoyl-CoA + LPA(15:0/0:0) => Coenzyme A + PA(15:0/15:0); enzyme: 1-acyl-sn-glycerol-3-phosphate acyltransferase beta (Agpat2)
5. Water + PA(15:0/15:0) => Phosphate + DG(15:0/15:0/0:0); enzyme: Phosphatidate phosphatase LPIN1 (Lpin1)
6. DG(15:0/15:0/0:0) + Erucoyl-CoA => Coenzyme A + TG(15:0/15:0/22:1(13Z)); enzyme: Diacylglycerol O-acyltransferase 1 (Dgat1)

Linked pathways
Glycolysis via Dihydroxyacetone phosphate

References
PMID 8944226

Pathway: De Novo Triacylglycerol Biosynthesis TG(15:0/15:0/22:1(13Z)) (SMP0064763, PW065773)